De Novo Triacylglycerol Biosynthesis TG(20:0/20:3(5Z,8Z,11Z)/20:5(5Z,8Z,11Z,14Z,17Z)) (SMP0067486, PW068496)

Organism: Mus musculus
Category: Metabolic

Reactions:
1. NADH + Dihydroxyacetone phosphate + Hydrogen Ion => NAD + Glycerol 3-phosphate; catalyst: Glycerol-3-phosphate dehydrogenase [NAD(+)], cytoplasmic (Gpd1)
2. Eicosanoyl-CoA + Glycerol 3-phosphate => Coenzyme A + LPA(20:0/0:0); catalyst: Glycerol-3-phosphate acyltransferase 1, mitochondrial (Gpam)
3. Transport: LPA(20:0/0:0) [Mitochondrial Outer Membrane] => LPA(20:0/0:0) [Endoplasmic Reticulum Membrane]
4. LPA(20:0/0:0) + Meadoyl-CoA => Coenzyme A + PA(20:0/20:3(5Z,8Z,11Z)); catalyst: 1-acyl-sn-glycerol-3-phosphate acyltransferase beta (Agpat2)
5. PA(20:0/20:3(5Z,8Z,11Z)) + Water => DG(20:0/20:3(5Z,8Z,11Z)/0:0) + Phosphate; catalyst: Phosphatidate phosphatase LPIN1 (Lpin1)
6. DG(20:0/20:3(5Z,8Z,11Z)/0:0) + Eicosapentaenoyl-CoA => Coenzyme A + TG(20:0/20:3(5Z,8Z,11Z)/20:5(5Z,8Z,11Z,14Z,17Z)); catalyst: Diacylglycerol O-acyltransferase 1 (Dgat1)

Linked pathways:
Glycolysis via Dihydroxyacetone phosphate

Proteins:
Diacylglycerol O-acyltransferase 1 (Dgat1, Q9Z2A7); Glycerol-3-phosphate acyltransferase 1, mitochondrial (Gpam, Q61586); Phosphatidate phosphatase LPIN1 (Lpin1, Q91ZP3); 1-acyl-sn-glycerol-3-phosphate acyltransferase beta (Agpat2, Q8K3K7); Glycerol-3-phosphate dehydrogenase [NAD(+)], cytoplasmic (Gpd1, P13707)

Metabolites:
Coenzyme A; DG(20:0/20:3(5Z,8Z,11Z)/0:0); Dihydroxyacetone phosphate; Eicosanoyl-CoA; Eicosapentaenoyl-CoA; Glycerol 3-phosphate; Hydrogen Ion; LPA(20:0/0:0); Meadoyl-CoA; NAD; NADH; PA(20:0/20:3(5Z,8Z,11Z)); Phosphate; TG(20:0/20:3(5Z,8Z,11Z)/20:5(5Z,8Z,11Z,14Z,17Z)); Water

Summary:
A triglyceride (TG, triacylglycerol, TAG, or triacylglyceride) is an ester derived from glycerol and three fatty acids. Triglycerides are the main constituents of body fat in humans and other animals, as well as vegetable fat. They are also present in the blood to enable the bidirectional transference of adipose fat and blood glucose from the liver, and are a major component of human skin oils (Wikipedia). De novo biosynthesis of triglycerides is also known as the phosphatidic acid pathway, and it is mainly associated with the liver and adipose tissue. All membrane-localized enzymes are coloured dark green in the image. First, dihydroxyacetone phosphate (or glycerone phosphate) from glycolysis is used by the cytosolic enzyme glycerol-3-phosphate dehydrogenase [NAD(+)] to synthesize sn-glycerol 3-phosphate. Second, the mitochondrial outer membrane enzyme glycerol-3-phosphate acyltransferase esterifies an acyl-group to the sn-1 position of sn-glycerol 3-phosphate to form 1-acyl-sn-glycerol 3-phosphate (lysophosphatidic acid or LPA). The next three steps are localized to the endoplasmic reticulum membrane. The enzyme 1-acyl-sn-glycerol-3-phosphate acyltransferase converts LPA into phosphatidic acid (1,2-diacyl-sn-glycerol 3-phosphate) by esterifying an acyl-group to the sn-2 position of the glycerol backbone. Next, magnesium-dependent phosphatidate phosphatase catalyzes the conversion of phosphatidic acid into diacylglycerol. Last, the enzyme diacylglycerol O-acyltransferase synthesizes triacylglycerol from diacylglycerol and a fatty acyl-CoA.